Citrate cycle (TCA cycle) in Phycisphaera mikurensis (strain NBRC 102666 / KCTC 22515 / FYK2301M01)
Subsystem of Path2Models BMID000000140333, a genome-scale metabolic model of Phycisphaera mikurensis (strain NBRC 102666 / KCTC 22515 / FYK2301M01). It holds 25 reactions and 25 genes.
The model assigns no subsystems; reactions are grouped by the KEGG pathway of their KEGG reaction, so a group may be only a fragment of its pathway. Arrows are two-way because the pipeline did not curate directions.

1. oxalosuccinate carboxy-lyase (2-oxoglutarate-forming), EC 1.1.1.41, 1.1.1.42, 4.1.1.-
   H(+) + oxalatosuccinate(3-) <-> CO(2) + 2-oxoglutarate  (intracellular)
   Genes: PSMK_13790 or PSMK_31520

2. 2-oxoglutarate:ferredoxin oxidoreductase (decarboxylating), EC 1.2.7.3
   2 H(+) + CO(2) + 2 reduced ferredoxin + succinyl-CoA(5-) <-> CoA + 2 oxidized ferredoxin + 2-oxoglutarate  (intracellular)
   Genes: PSMK_18090 or PSMK_18610 or PSMK_03020 or PSMK_03390 or PSMK_08090 or PSMK_31640

3. R00621, EC 1.2.4.2
   2 H(+) + 2-oxoglutarate + Thiamine diphosphate <-> CO(2) + 3-Carboxy-1-hydroxypropyl-ThPP  (intracellular)
   Genes: PSMK_03390 or PSMK_03020 or PSMK_08090 or PSMK_18090 or PSMK_18610 or PSMK_31640

4. R03316, EC 1.2.4.2
   [Dihydrolipoyllysine-residue succinyltransferase] S-succinyldihydrolipoyllysine + Thiamine diphosphate <-> 3-Carboxy-1-hydroxypropyl-ThPP + Enzyme N6-(lipoyl)lysine  (intracellular)
   Genes: PSMK_03390 or PSMK_03020 or PSMK_08090 or PSMK_18090 or PSMK_18610 or PSMK_31640

5. R03270, EC 1.2.4.1
   H(+) + [Dihydrolipoyllysine-residue acetyltransferase] S-acetyldihydrolipoyllysine + Thiamine diphosphate <-> 2-Hydroxyethyl-ThPP + Enzyme N6-(lipoyl)lysine  (intracellular)
   Genes: PSMK_00250 or PSMK_00290 or PSMK_03020 or PSMK_08090 or PSMK_12640

6. pyruvate:thiamin diphosphate acetaldehydetransferase (decarboxylating), EC 1.2.4.1, 2.2.1.6, 4.1.1.1
   H(+) + H(+) + pyruvate + Thiamine diphosphate <-> CO(2) + 2-Hydroxyethyl-ThPP  (intracellular)
   Genes: PSMK_00250 or PSMK_00290 or PSMK_18950 or PSMK_22900 or PSMK_03020 or PSMK_08090 or PSMK_12640

7. ATP:oxaloacetate carboxy-lyase (transphosphorylating;phosphoenolpyruvate-forming), EC 4.1.1.49
   CO(2) + ADP + phosphoenolpyruvate <-> ATP + oxaloacetate  (intracellular)
   Genes: PSMK_26370 or PSMK_06220

8. acetyl-CoA:oxaloacetate C-acetyltransferase (thioester-hydrolysing), EC 2.3.3.1, 2.3.3.3, 4.1.3.7
   H2O + acetyl-CoA(4-) + oxaloacetate <-> H(+) + CoA + citrate  (intracellular)
   Genes: PSMK_08260

9. citrate hydro-lyase (cis-aconitate-forming), EC 4.2.1.3, 4.2.1.4
   H2O + cis-aconitate(3-) <-> citrate  (intracellular)
   Genes: PSMK_18670

10. acetyl-CoA:oxaloacetate C-acetyltransferase [(pro-S)-carboxymethyl-forming, ADP-phosphorylating], EC 2.3.3.8, 4.1.3.6
   CoA + citrate + ATP <-> acetyl-CoA(4-) + oxaloacetate + ADP + phosphate  (intracellular)
   Genes: PSMK_08260

11. acetyl-CoA:enzyme N6-(dihydrolipoyl)lysine S-acetyltransferase, EC 2.3.1.12
   dihydrolipoylprotein + acetyl-CoA(4-) <-> CoA + [Dihydrolipoyllysine-residue acetyltransferase] S-acetyldihydrolipoyllysine  (intracellular)
   Genes: PSMK_12640 or PSMK_00250 or PSMK_00290 or PSMK_03020 or PSMK_08090

12. pyruvate:ferredoxin 2-oxidoreductase (CoA-acetylating), EC 1.2.7.-, 1.2.7.1
   H(+) + CO(2) + reduced ferredoxin + acetyl-CoA(4-) <-> CoA + oxidized ferredoxin + pyruvate  (intracellular)
   Genes: PSMK_00250 or PSMK_00290 or PSMK_03020 or PSMK_08090 or PSMK_12640

13. (S)-malate:NAD+ oxidoreductase, EC 1.1.1.299, 1.1.1.37, 1.1.1.38
   H(+) + NADH(2-) + oxaloacetate <-> NAD(+) + (S)-malate  (intracellular)
   Genes: PSMK_18250

14. (S)-malate hydro-lyase (fumarate-forming), EC 4.2.1.2
   H2O + fumarate(2-) <-> (S)-malate  (intracellular)
   Genes: PSMK_15330

15. enzyme N6-(dihydrolipoyl)lysine:NAD+ oxidoreductase, EC 1.8.1.4
   H(+) + NADH(2-) + Enzyme N6-(lipoyl)lysine <-> dihydrolipoylprotein + NAD(+)  (intracellular)
   Genes: PSMK_03020 or PSMK_08090 or PSMK_03390 or PSMK_18090 or PSMK_18610 or PSMK_31640 or PSMK_10410 or PSMK_00250 or PSMK_00290 or PSMK_12640

16. succinyl-CoA:enzyme N6-(dihydrolipoyl)lysine S-succinyltransferase, EC 2.3.1.61
   dihydrolipoylprotein + succinyl-CoA(5-) <-> CoA + [Dihydrolipoyllysine-residue succinyltransferase] S-succinyldihydrolipoyllysine  (intracellular)
   Genes: PSMK_31640 or PSMK_03020 or PSMK_03390 or PSMK_08090 or PSMK_18090 or PSMK_18610

17. Isocitrate:NAD+ oxidoreductase (decarboxylating), EC 1.1.1.286, 1.1.1.41
   NAD(+) + isocitrate(3-) <-> NADH(2-) + CO(2) + 2-oxoglutarate  (intracellular)
   Genes: PSMK_13790 or PSMK_31520

18. GTP:oxaloacetate carboxy-lyase (adding GTP;phosphoenolpyruvate-forming), EC 4.1.1.32
   H(+) + oxaloacetate + GTP <-> CO(2) + GDP(2-) + phosphoenolpyruvate  (intracellular)
   Genes: PSMK_06220 or PSMK_26370

19. ITP:oxaloacetate carboxy-lyase (adding ITP; phosphoenolpyruvate-forming), EC 4.1.1.32, 4.1.1.49
   H(+) + CO(2) + phosphoenolpyruvate + IDP <-> ITP(3-) + oxaloacetate  (intracellular)
   Genes: PSMK_06220 or PSMK_26370

20. Succinate:CoA ligase (IDP-forming), EC 6.2.1.4
   H(+) + phosphate + IDP + succinyl-CoA(5-) <-> CoA + succinate(2-) + ITP(3-)  (intracellular)
   Genes: PSMK_22310 or PSMK_22870

21. Succinate:CoA ligase (ADP-forming), EC 6.2.1.4, 6.2.1.5
   ADP + phosphate + succinyl-CoA(5-) <-> CoA + succinate(2-) + ATP  (intracellular)
   Genes: PSMK_22310 or PSMK_22870

22. Succinate:CoA ligase (GDP-forming), EC 6.2.1.4
   H(+) + CoA + succinate(2-) + GTP <-> GDP(2-) + phosphate + succinyl-CoA(5-)  (intracellular)
   Genes: PSMK_22310 or PSMK_22870

23. Succinate:ubiquinone oxidoreductase, EC 1.3.5.1
   succinate(2-) + Ubiquinone <-> Ubiquinol + fumarate(2-)  (intracellular)
   Genes: PSMK_15250 or PSMK_21100 or PSMK_21110

24. Isocitrate:NADP+ oxidoreductase, EC 1.1.1.42
   H(+) + oxalatosuccinate(3-) + NADPH <-> NADP(+) + isocitrate(3-)  (intracellular)
   Genes: PSMK_13790 or PSMK_31520

25. isocitrate hydro-lyase (cis-aconitate-forming), EC 4.2.1.3
   H2O + cis-aconitate(3-) <-> isocitrate(3-)  (intracellular)
   Genes: PSMK_18670